Inositol phosphate metabolism in Brucella melitensis bv. 1 str. 16M
Subsystem of 224914.11 (emmamglass/ProbioticsAndWomensHealth), a genome-scale metabolic model of Brucella melitensis bv. 1 str. 16M. It holds 9 reactions and 19 genes.
The model file names no subsystems; reactions are grouped by the subsystem or pathway that their identifiers have in BiGG, VMH, KEGG or MetaCyc, so a group may be only a fragment of its pathway.
Identifiers like mlt:VC82_2632 are KEGG genes, often of other species, which seem to stand in for this genome's matching genes.

- scyllo-Inositol + NADP ⇌ 2-Inosose + NADPH + H+ in the cytosol. scyllo-inositol:NADP+ oxidoreductase (EC 1.1.1.-, 1.1.1.371), encoded by mlt:VC82_2632 or ecas:ECBG_02535.
- 2-Inosose → DKDI + H2O in the cytosol. 2,4,6/3,5-Pentahydroxycyclohexanone hydro-lyase (EC 4.2.1.44), encoded by micg:GJV80_14105 or bme:BMEII0570.
- scyllo-Inositol + NAD ⇌ NADH + H+ + 2-Inosose in the cytosol. Scyllo-Inositol:Nad+ Oxidoreductase (EC 1.1.1.-, 1.1.1.370), encoded by gka:GK1897.
- (+)-chiro-inositol + NAD ⇌ (2R,3R,4S,5S,6R)-2,3,4,5,6-pentahydroxycyclohexanone + NADH + H+ in the cytosol. D-Chiro-Inositol:Nad+ Oxidoreductase (EC 1.1.1.18, 1.1.1.369), encoded by cdx:CDES_09520 or pchi:PC41400_10920 or bme:BMEII0574 or cma:Cmaq_1191 or eav:EH197_09605.
- Inositol 1-phosphate + H2O → Phosphate + L-Inositol in the cytosol. 1D-myo-Inositol 1-phosphate phosphohydrolase (EC 3.1.3.25), encoded by hne:HNE_1365 or bme:BMEI0326 or bme:BMEII0568 or bme:BMEII1032 or ret:RHE_CH03573 or rle:RL2621.
- Inositol 4-phosphate + H2O → Phosphate + L-Inositol in the cytosol. 1D-myo-Inositol 4-phosphate phosphohydrolase (EC 3.1.3.25), encoded by hne:HNE_1365 or bme:BMEI0326 or bme:BMEII0568 or bme:BMEII1032 or ret:RHE_CH03573 or rle:RL2621.
- 5-Dehydro-2-deoxy-D-gluconate + ATP ⇌ DKHP + ADP + H+ in the cytosol. ATP:5-dehydro-2-deoxy-D-gluconate 6-phosphotransferase (EC 2.7.1.92), encoded by bme:BMEII0572.
- 5-Deoxy glucuronic acid + H+ → H2O + DKDI in the cytosol. 3D-(3,5/4)-Trihydroxycyclohexane-1,2-Dione Acylhydrolase (Decyclizing) (EC 3.7.1.-, 3.7.1.22), encoded by bme:BMEII0571.
- 5-Deoxy glucuronic acid ⇌ DKH in the cytosol. 5-Deoxy-Glucuranate Isomerase (EC 5.3.1.-), encoded by bme:BMEII0569.